EMBL GEMs Paludibacter propionicigenes WB4: TCA cycle
Organism: Paludibacter propionicigenes WB4
3 reactions and 5 genes.
The model file names no subsystems; reactions are grouped by the subsystem or pathway that their identifiers have in BiGG, VMH, KEGG or MetaCyc, so a group may be only a fragment of its pathway.

1. 2-oxoglutarate synthase (rev) (OOR3r), EC 1.2.7.3
   2-Oxoglutarate + CoA + H+ + Oxidized ferredoxin → CO2 + Succinyl-CoA + Reduced ferredoxin  (cytosol)

2. Pyruvate carboxylase (PC), EC 6.4.1.1
   ATP + Bicarbonate + Pyruvate → ADP + H+ + Oxaloacetate + Phosphate  (cytosol)
   Genes: WP_013443920.1 or WP_013444059.1 or WP_013444500.1 or (WP_013444059.1 and WP_013444431.1)

3. Pyruvate dehydrogenase (dihydrolipoamide dehydrogenase) reversible (PDHcr), EC 1.8.1.4
   NAD+ + Dihydrolipoamide → H+ + NADH + Lipoamide  (cytosol)
   Genes: WP_013445791.1